Cell wall biosynthesis in Staphylococcus aureus subsp aureus CIG1114
Subsystem of AGORA2 Staphylococcus aureus subsp aureus CIG1114, a genome-scale metabolic model of Staphylococcus aureus subsp aureus CIG1114, version 2.01. It holds 74 reactions and 32 genes.

1. CDP-glycerol polyglycerophosphate glycerophosphotransferase
   N-Acetyl-beta-D-mannosaminyl-1,4-N-acetyl-D- glucosaminyldiphosphoundecaprenol + 45 CDPglycerol ⇌ 45 CMP + 45 H+ + Prenol-45n teichoic acid  (cytosol)
   Genes: unknown gene and DH34_RS09830
   MetaNetX MNXR28650

2. D-alanine-polyphosphoribitol ligase
   45 D-alanine + 45 ATP + Prenol-45n teichoic acid → 45 AMP + 45 H2O + 45 Diphosphate + Prenol-45n teichoic acid-alanine substituted  (cytosol)
   Genes: DH34_RS11040 and DH34_RS11025 and DH34_RS11030 and DH34_RS11035
   MetaNetX MNXR28649

3. Teichoic acid D-alanine substituted export
   Peptidoglycan polymer (n-1 subunits) + Prenol-45n teichoic acid-alanine substituted ⇌ glycerol teichoic acid (n=45), linked, D-ala substituted + Undecaprenyl phosphate  (cytosol)
   Genes: (DH34_RS16465 or DH34_RS09825) and (DH34_RS16470 or DH34_RS09820)
   MetaNetX MNXR28654

4. UDP-N-acetylglucosamine:undecaprenylphosphate N-acetylglucosamine -1-phosphate transferase, EC 2.7.8.33
   UDP-N-acetyl-alpha-D-glucosamine(2-) + Undecaprenyl phosphate → UMP + Undecaprenyl diphospho N-acetyl-glucosamine  (cytosol)
   Genes: DH34_RS10395
   MetaNetX MNXR81467

5. Minor teichoic acid synthesis (n=30)
   H2O + 30 UDP-N-acetyl-D-galactosamine(2-) + 30 UDPglucose ⇌ minor teichoic acid (acetylgalactosamine glucose phosphate, n=30) + 30 UDP + 30 UMP  (cytosol)
   MetaNetX MNXR84311

6. teichuronic acid n=45 unlinked GalNAc-GlcA repeated
   45 UDP-N-acetyl-D-galactosamine(2-) + 45 UDP-D-glucuronate ⇌ 45 H+ + teichuronic acid (GlcA + GalNac, 45 repeating unit) + 45 UDP + 45 UMP  (cytosol)
   Genes: unknown genes and DH34_RS06850 and unknown genes
   MetaNetX MNXR67395

7. phospho-N-acetylmuramoyl-pentapeptide-transferase (gamma-glutamate), EC 2.7.8.13
   UDP-N-acetylmuramoyl-L-alanyl-gamma-D-glutamyl-L-lysyl-D-alanyl-D-alanine + Undecaprenyl phosphate → Undecaprenyl-diphospho-N-acetylmuramoyl-L-alanyl-gamma-D-glutamyl-L-lysyl-D-alanyl-D-alanine + UMP  (cytosol)
   Genes: DH34_RS12325
   MetaNetX MNXR55822

8. UDP-N-acetylglucosamine-N-acetylmuramyl-(pentapeptide)pyrophosphoryl-undecaprenol N-acetylglucosamine transferase, EC 2.4.1.227
   Undecaprenyl-diphospho-N-acetylmuramoyl-L-alanyl-gamma-D-glutamyl-L-lysyl-D-alanyl-D-alanine + UDP-N-acetyl-alpha-D-glucosamine(2-) → H+ + Undecaprenyl-diphospho-N-acetylmuramoyl-(N-acetylglucosamine)-L-alanyl-gamma-D-glutamyl-L-lysyl-D-alanyl-D-alanine + UDP  (cytosol)
   Genes: DH34_RS13720
   MetaNetX MNXR55984

9. glutamine synthetase (uaaGgla), EC 6.3.1.2
   ATP + Ammonium + Undecaprenyl-diphospho-N-acetylmuramoyl-(N-acetylglucosamine)-L-alanyl-gamma-D-glutamyl-L-lysyl-D-alanyl-D-alanine → ADP + H+ + phosphate + Undecaprenyl-diphospho-N-acetylmuramoyl-(N-acetylglucosamine)-L-alanyl-D-isoglutaminyl-L-lysyl-D-alanyl-D-alanine  (cytosol)
   Genes: DH34_RS12985
   MetaNetX MNXR83020

10. phospho-N-acetylmuramoyl-pentapeptide-transferase (meso-2,6-diaminopimelate), EC 2.7.8.13
   Undecaprenyl phosphate + UDP-N-acetylmuramoyl-L-alanyl-D-glutamyl-meso-2,6-diaminopimeloyl-D-alanyl-D-alanine → Undecaprenyl-diphospho-N-acetylmuramoyl-L-alanyl-D-glutamyl-meso-2,6-diaminopimeloyl-D-alanyl-D-alanine + UMP  (cytosol)
   Genes: DH34_RS12325
   MetaNetX MNXR4101

11. UDP-N-acetylglucosamine-N-acetylmuramyl-(pentapeptide)pyrophosphoryl-undecaprenol N-acetylglucosamine transferase, EC 2.4.1.227
   UDP-N-acetyl-alpha-D-glucosamine(2-) + Undecaprenyl-diphospho-N-acetylmuramoyl-L-alanyl-D-glutamyl-meso-2,6-diaminopimeloyl-D-alanyl-D-alanine → H+ + Undecaprenyl-diphospho-N-acetylmuramoyl-(N-acetylglucosamine)-L-ala-D-glu-meso-2,6-diaminopimeloyl-D-ala-D-ala + UDP  (cytosol)
   Genes: DH34_RS13720
   MetaNetX MNXR55985

12. glutamine synthetase (uaagmda), EC 6.3.1.2
   ATP + Ammonium + Undecaprenyl-diphospho-N-acetylmuramoyl-(N-acetylglucosamine)-L-ala-D-glu-meso-2,6-diaminopimeloyl-D-ala-D-ala → ADP + H+ + phosphate + Undecaprenyl-diphospho-N-acetylmuramoyl-(N-acetylglucosamine)-L-alanyl-D-glutaminyl-meso-2,6-diaminopimeloyl-D-alanyl-D-alanine  (cytosol)
   Genes: DH34_RS12985
   MetaNetX MNXR83021

13. Peptidoglycan subunit synthesis
   Peptidoglycan polymer (n-1 subunits) + H+ + Undecaprenyl-diphospho-N-acetylmuramoyl-(N-acetylglucosamine)-L-ala-D-glu-meso-2,6-diaminopimeloyl-D-ala-D-ala → Peptidoglycan polymer (n subunits) + CO2 + Undecaprenyl diphosphate  (cytosol)
   Genes: DH34_RS13900 or DH34_RS15645
   MetaNetX MNXR67415

14. undecaprenyl-diphosphatase, EC 3.6.1.27
   H2O + Undecaprenyl diphosphate → H+ + phosphate + Undecaprenyl phosphate  (cytosol)
   Genes: DH34_RS10060
   MetaNetX MNXR55989

15. Teichoic acid glucose substituted export
   Peptidoglycan polymer (n-1 subunits) + Prenol-45n teichoic acid-glucose substituted ⇌ glycerol teichoic acid (n=45), linked, glucose substituted + Undecaprenyl phosphate  (cytosol)
   Genes: (DH34_RS09825 or DH34_RS16465) and (DH34_RS09820 or DH34_RS16470)
   MetaNetX MNXR28653

16. Teichoic acid unsubstituted export
   Peptidoglycan polymer (n-1 subunits) + Prenol-45n teichoic acid ⇌ glycerol teichoic acid (n=45), linked, unsubstituted + Undecaprenyl phosphate  (cytosol)
   Genes: (DH34_RS16470 or DH34_RS09820) and (DH34_RS16465 or DH34_RS09825)
   MetaNetX MNXR28652

17. Polyglycerol-phosphate alpha-glucosyltransferase
   Prenol-45n teichoic acid + 45 UDPglucose ⇌ 45 H+ + Prenol-45n teichoic acid-glucose substituted + 45 UDP  (cytosol)
   Genes: DH34_RS09400 or DH34_RS09395 or DH34_RS11545
   MetaNetX MNXR80491

18. glucosamine-1-phosphate N-acetyltransferase, EC 2.3.1.157
   Acetyl-CoA + D-Glucosamine 1-phosphate → N-Acetyl-D-glucosamine 1-phosphate + CoA + H+  (cytosol)
   Genes: 931433.3.2747_5_4.peg
   MetaNetX MNXR2417

19. glutamine synthetase (uaaAgld), EC 6.3.1.2
   ATP + Ammonium + Undecaprenyl-diphospho-N-acetylmuramoyl-(N-acetylglucosamine)-L-alanyl-D-glutamyl-L-lysyl-D-alanyl-D-alanine → ADP + H+ + phosphate + Undecaprenyl-diphospho-N-acetylmuramoyl-(N-acetylglucosamine)-L-alanyl-D-glutaminyl-L-lysyl-D-alanyl-D-alanine  (cytosol)
   Genes: DH34_RS12985
   MetaNetX MNXR83019

20. Hexadecanoyl(palmitoyl)-glycerol-3-phosphate O-acyltransferase
   Glycerol 3-phosphate + fa6coa,Iso-C16:0 CoA Isohexadecanoyl-CoA ⇌ 1-hexadecanoyl-sn-glycerol 3-phosphate + CoA  (cytosol)
   Genes: DH34_RS13355 and DH34_RS12560
   MetaNetX MNXR80496

21. isoheptadecanoyl-UDP-glucosyltransferase (monoglucosyl)
   1,2-Diisoheptadecanoyl-sn-glycerol + UDPglucose ⇌ H+ + Monoglucosyl-1,2 diisoheptadecanoylglycerol + UDP  (cytosol)
   Genes: DH34_RS11440
   MetaNetX MNXR80528

22. isoheptadecanoyl-UDP-glucosyltransferase (diglucosyl)
   Monoglucosyl-1,2 diisoheptadecanoylglycerol + UDPglucose ⇌ Diglucosyl-1,2 diisoheptadecanoylglycerol + H+ + UDP  (cytosol)
   Genes: DH34_RS11440
   MetaNetX MNXR80519

23. isoheptadecanoyl-lipoteichoic acid synthesis (n=24), linked, unsubstituted, EC 2.7.8.12
   24 CDPglycerol + Diglucosyl-1,2 diisoheptadecanoylglycerol ⇌ 24 CMP + 24 H+ + Isoheptadecanoyllipoteichoic acid (n=24), linked, unsubstituted  (cytosol)
   MetaNetX MNXR28749

24. Isoheptadecanoyl-lipoteichoic acid synthesis n=24 linked glucose substituted
   Isoheptadecanoyllipoteichoic acid (n=24), linked, unsubstituted + 24 UDPglucose ⇌ 24 H+ + Isoheptadecanoyllipoteichoic acid (n=24), linked, glucose substituted + 24 UDP  (cytosol)
   Genes: DH34_RS11545 or DH34_RS09395 or DH34_RS09400
   MetaNetX MNXR80537

25. Isoheptadecanoyl-lipoteichoic acid synthesis n=24 unlinked D-alanine substituted
   24 D-alanine + 24 ATP + Isoheptadecanoyllipoteichoic acid (n=24), linked, unsubstituted → 24 AMP + 24 H2O + Isoheptadecanoyllipoteichoic acid (n=24), linked, D-alanine substituted + 24 Diphosphate  (cytosol)
   Genes: DH34_RS11040
   MetaNetX MNXR28776

26. isoheptadecanoyl-lipoteichoic acid synthesis (n=24), linked, N-acetylglucosamine substituted, EC 2.7.8.-
   Isoheptadecanoyllipoteichoic acid (n=24), linked, unsubstituted + 24 UDP-N-acetyl-alpha-D-glucosamine(2-) ⇌ 24 H+ + Isoheptadecanoyllipoteichoic acid (n=24), linked, N-acetyl-D-glucosamine + 24 UDP  (cytosol)
   Genes: DH34_RS10395
   MetaNetX MNXR67457

27. isopentadecanoyl-UDP-glucosyltransferase (monoglucosyl)
   1,2-Diisopentadecanoyl-sn-glycerol + UDPglucose ⇌ H+ + Monoglucosyl-1,2 diisopentadecanoylglycerol + UDP  (cytosol)
   Genes: DH34_RS11440
   MetaNetX MNXR80531

28. isopentadecanoyl-UDP-glucosyltransferase (diglucosyl)
   Monoglucosyl-1,2 diisopentadecanoylglycerol + UDPglucose ⇌ Diglucosyl-1,2 diisopentadecanoylglycerol + H+ + UDP  (cytosol)
   Genes: DH34_RS11440
   MetaNetX MNXR80522

29. isotetradecanoyl-UDP-glucosyltransferase (monoglucosyl)
   1,2-Diisotetradecanoyl-sn-glycerol + UDPglucose ⇌ H+ + Monoglucosyl-1,2 diisotetradecanoylglycerol + UDP  (cytosol)
   Genes: DH34_RS11440
   MetaNetX MNXR80530

30. isotetradecanoyl-UDP-glucosyltransferase (diglucosyl)
   Monoglucosyl-1,2 diisotetradecanoylglycerol + UDPglucose ⇌ Diglucosyl-1,2 diisotetradecanoylglycerol + H+ + UDP  (cytosol)
   Genes: DH34_RS11440
   MetaNetX MNXR80521

31. isohexadecanoyl-UDP-glucosyltransferase (monoglucosyl)
   1,2-Diisohexadecanoyl-sn-glycerol + UDPglucose ⇌ H+ + Monoglucosyl-1,2 diisohexadecanoylglycerol + UDP  (cytosol)
   Genes: DH34_RS11440
   MetaNetX MNXR80533

32. isohexadecanoyl-UDP-glucosyltransferase (diglucosyl)
   Monoglucosyl-1,2 diisohexadecanoylglycerol + UDPglucose ⇌ Diglucosyl-1,2 diisohexadecanoylglycerol + H+ + UDP  (cytosol)
   Genes: DH34_RS11440
   MetaNetX MNXR80524

33. Myristoyl-UDP-glucosyltransferase monoglucosyl
   1,2-Diacyl-sn-glycerol (ditetradecanoyl, n-C14:0) + UDPglucose ⇌ H+ + Monoglucosyl-1,2 dimyristoylglycerol + UDP  (cytosol)
   Genes: DH34_RS11440
   MetaNetX MNXR80526

34. Myristoyl-UDP-glucosyltransferase diglucosyl
   Monoglucosyl-1,2 dimyristoylglycerol + UDPglucose ⇌ Diglucosyl-1,2 dimyristoylglycerol + H+ + UDP  (cytosol)
   Genes: DH34_RS11440
   MetaNetX MNXR80517

35. phosphoglucosamine mutase, EC 5.4.2.10
   D-Glucosamine 1-phosphate ⇌ D-Glucosamine 6-phosphate  (cytosol)
   Genes: 931433.3.2724_3.peg or 931433.3.350_3.peg
   MetaNetX MNXR4183

36. Palmitoyl-UDP-glucosyltransferase monoglucosyl
   1,2-Diacyl-sn-glycerol (dihexadecanoyl, n-C16:0) + UDPglucose ⇌ H+ + Monoglucosyl-1,2 dipalmitoylglycerol + UDP  (cytosol)
   Genes: DH34_RS11440
   MetaNetX MNXR80525

37. Palmitoyl-UDP-glucosyltransferase diglucosyl
   Monoglucosyl-1,2 dipalmitoylglycerol + UDPglucose ⇌ Diglucosyl-1,2 dipalmitoylglycerol + H+ + UDP  (cytosol)
   Genes: DH34_RS11440
   MetaNetX MNXR80516

38. Stearoyl-glycerol-3-phosphate O-acyltransferase
   Glycerol 3-phosphate + Stearoyl-CoA (n-C18:0CoA) → 1-octadecanoyl-sn-glycerol 3-phosphate + CoA  (cytosol)
   Genes: DH34_RS13355 and DH34_RS12560
   MetaNetX MNXR92341

39. Stearoyl-UDP-glucosyltransferase monoglucosyl
   1,2-Diacyl-sn-glycerol (dioctadecanoyl, n-C18:0) + UDPglucose → H+ + Monoglucosyl-1,2 distearoylglycerol + UDP  (cytosol)
   Genes: DH34_RS11440
   MetaNetX MNXR94335

40. Stearoyl-UDP-glucosyltransferase diglucosyl
   Monoglucosyl-1,2 distearoylglycerol + UDPglucose → Diglucosyl-1,2 distearoylglycerol + H+ + UDP  (cytosol)
   Genes: DH34_RS11440
   MetaNetX MNXR80518

41. stearoyl-lipoteichoic acid synthesis (n=24), linked, unsubstituted, EC 2.7.8.12
   24 CDPglycerol + Diglucosyl-1,2 distearoylglycerol ⇌ 24 CMP + 24 H+ + Stearoyllipoteichoic acid (n=24), linked, unsubstituted  (cytosol)
   MetaNetX MNXR28748

42. Stearoyl-lipoteichoic acsd synthesis n=24 linked glucose substituted
   Stearoyllipoteichoic acid (n=24), linked, unsubstituted + 24 UDPglucose ⇌ 24 H+ + Stearoyllipoteichoic acid (n=24), linked, glucose substituted + 24 UDP  (cytosol)
   Genes: DH34_RS09395 or DH34_RS11545 or DH34_RS09400
   MetaNetX MNXR80536

43. Stearoyl-lipoteichoic acid synthesis n=24 unlinked D-alanine substituted
   24 D-alanine + 24 ATP + Stearoyllipoteichoic acid (n=24), linked, unsubstituted → 24 AMP + 24 H2O + 24 Diphosphate + Stearoyllipoteichoic acid (n=24), linked, D-alanine substituted  (cytosol)
   Genes: DH34_RS11040
   MetaNetX MNXR28775

44. stearoyl-lipoteichoic acid synthesis (n=24), linked, N-acetylglucosamine substituted, EC 2.7.8.-
   Stearoyllipoteichoic acid (n=24), linked, unsubstituted + 24 UDP-N-acetyl-alpha-D-glucosamine(2-) ⇌ 24 H+ + Stearoyllipoteichoic acid (n=24), linked, N-acetyl-D-glucosamine + 24 UDP  (cytosol)
   Genes: DH34_RS10395
   MetaNetX MNXR67456

45. Tetradecanoyl-CoA(myristoyl)-glycerol-3-phosphate O-acyltransferase
   Glycerol 3-phosphate + Tetradecanoyl-CoA (n-C14:0CoA) ⇌ 1-tetradecanoyl-sn-glycerol 3-phosphate + CoA  (cytosol)
   Genes: DH34_RS13355 and DH34_RS12560
   MetaNetX MNXR28660

46. anteisoheptadecanoyl-lipoteichoic acid synthesis (n=24), linked, unsubstituted, EC 2.7.8.12
   24 CDPglycerol + Diglucosyl-1,2 dianteisoheptadecanoylglycerol ⇌ Anteisoheptadecanoyllipoteichoic acid (n=24), linked, unsubstituted + 24 CMP + 24 H+  (cytosol)
   MetaNetX MNXR28750

47. Anteisoheptadecanoyl-lipoteichoic acid synthesis n=24 linked glucose substituted
   Anteisoheptadecanoyllipoteichoic acid (n=24), linked, unsubstituted + 24 UDPglucose ⇌ Anteisoheptadecanoyllipoteichoic acid (n=24), linked, glucose substituted + 24 H+ + 24 UDP  (cytosol)
   Genes: DH34_RS09400 or DH34_RS09395 or DH34_RS11545
   MetaNetX MNXR80538

48. Anteisoheptadecanoyl-lipoteichoic acid synthesis n=24 unlinked D-alanine substituted
   Anteisoheptadecanoyllipoteichoic acid (n=24), linked, unsubstituted + 24 D-alanine + 24 ATP → Anteisoheptadecanoyllipoteichoic acid (n=24), linked, D-alanine substituted + 24 AMP + 24 H2O + 24 Diphosphate  (cytosol)
   Genes: DH34_RS11040
   MetaNetX MNXR28777

49. anteisoheptadecanoyl-lipoteichoic acid synthesis (n=24), linked, N-acetylglucosamine substituted, EC 2.7.8.-
   Anteisoheptadecanoyllipoteichoic acid (n=24), linked, unsubstituted + 24 UDP-N-acetyl-alpha-D-glucosamine(2-) ⇌ Anteisoheptadecanoyllipoteichoic acid (n=24), linked, N-acetyl-D-glucosamine + 24 H+ + 24 UDP  (cytosol)
   Genes: DH34_RS10395
   MetaNetX MNXR67458

50. Myristoyl-lipoteichoic acid synthesis n=24 linked glucose substituted
   Myristoyllipoteichoic acid (n=24), linked, unsubstituted + 24 UDPglucose ⇌ 24 H+ + Myristoyllipoteichoic acid (n=24), linked, glucose substituted + 24 UDP  (cytosol)
   Genes: DH34_RS09400 or DH34_RS09395 or DH34_RS11545
   MetaNetX MNXR80535

51. Palmitoyl-lipoteichoic acid synthesis n=24 linked glucose substituted
   Palmitoyllipoteichoic acid (n=24), linked, unsubstituted + 24 UDPglucose ⇌ 24 H+ + Palmitoyllipoteichoic acid (n=24), linked, glucose substituted + 24 UDP  (cytosol)
   Genes: DH34_RS09395 or DH34_RS11545 or DH34_RS09400
   MetaNetX MNXR80534

52. Anteisopentadecanoyl-lipoteichoic acid synthesis n=24 linked glucose substituted
   Anteisopentadecanoyllipoteichoic acid (n=24), linked, unsubstituted + 24 UDPglucose ⇌ Anteisopentadecanoyllipoteichoic acid (n=24), linked, glucose substituted + 24 H+ + 24 UDP  (cytosol)
   Genes: DH34_RS09395 or DH34_RS11545 or DH34_RS09400
   MetaNetX MNXR80541

53. Isotetradecanoyl-lipoteichoic acid synthesis n=24 linked glucose substituted
   Isotetradecanoyllipoteichoic acid (n=24), linked, unsubstituted + 24 UDPglucose ⇌ 24 H+ + Isotetradecanoyllipoteichoic acid (n=24), linked, glucose substituted + 24 UDP  (cytosol)
   Genes: DH34_RS09400 or DH34_RS09395 or DH34_RS11545
   MetaNetX MNXR80539

54. Isopentadecanoyl-lipoteichoic acid synthesis n=24 linked glucose substituted
   Isopentadecanoyllipoteichoic acid (n=24), linked, unsubstituted + 24 UDPglucose ⇌ 24 H+ + Isopentadecanoyllipoteichoic acid (n=24), linked, glucose substituted + 24 UDP  (cytosol)
   Genes: DH34_RS11545 or DH34_RS09395 or DH34_RS09400
   MetaNetX MNXR80540

55. Isohexadecanoyl-lipoteichoic acid synthesis n=24 linked glucose substituted
   Isohexadecanoyllipoteichoic acid (n=24), linked, unsubstituted + 24 UDPglucose ⇌ 24 H+ + Isohexadecanoyllipoteichoic acid (n=24), linked, glucose substituted + 24 UDP  (cytosol)
   Genes: DH34_RS09400 or DH34_RS09395 or DH34_RS11545
   MetaNetX MNXR80542

56. Myristoyl-lipoteichoic acid synthesis n=24 unlinked D-alanine substituted
   24 D-alanine + 24 ATP + Myristoyllipoteichoic acid (n=24), linked, unsubstituted → 24 AMP + 24 H2O + Myristoyllipoteichoic acid (n=24), linked, D-alanine substituted + 24 Diphosphate  (cytosol)
   Genes: DH34_RS11040
   MetaNetX MNXR94336

57. Palmitoyl-lipoteichoic acid synthesis n=24 unlinked D-alanine substituted
   24 D-alanine + 24 ATP + Palmitoyllipoteichoic acid (n=24), linked, unsubstituted → 24 AMP + 24 H2O + Palmitoyllipoteichoic acid (n=24), linked, D-alanine substituted + 24 Diphosphate  (cytosol)
   Genes: DH34_RS11040
   MetaNetX MNXR28773

58. Anteisopentadecanoyl-lipoteichoic acid synthesis n=24 unlinked D-alanine substituted
   Anteisopentadecanoyllipoteichoic acid (n=24), linked, unsubstituted + 24 D-alanine + 24 ATP → Anteisopentadecanoyllipoteichoic acid (n=24), linked, D-alanine substituted + 24 AMP + 24 H2O + 24 Diphosphate  (cytosol)
   Genes: DH34_RS11040
   MetaNetX MNXR80543

59. Isotetradecanoyl-lipoteichoic acid synthesis n=24 unlinked D-alanine substituted
   24 D-alanine + 24 ATP + Isotetradecanoyllipoteichoic acid (n=24), linked, unsubstituted → 24 AMP + 24 H2O + Isotetradecanoyllipoteichoic acid (n=24), linked, D-alanine substituted + 24 Diphosphate  (cytosol)
   Genes: DH34_RS11040
   MetaNetX MNXR28778

60. Isopentadecanoyl-lipoteichoic acid synthesis n=24 unlinked D-alanine substituted
   24 D-alanine + 24 ATP + Isopentadecanoyllipoteichoic acid (n=24), linked, unsubstituted → 24 AMP + 24 H2O + Isopentadecanoyllipoteichoic acid (n=24), linked, D-alanine substituted + 24 Diphosphate  (cytosol)
   Genes: DH34_RS11040
   MetaNetX MNXR28779

61. Isohexadecanoyl-lipoteichoic acid synthesis n=24 unlinked D-alanine substituted
   24 D-alanine + 24 ATP + Isohexadecanoyllipoteichoic acid (n=24), linked, unsubstituted → 24 AMP + 24 H2O + Isohexadecanoyllipoteichoic acid (n=24), linked, D-alanine substituted + 24 Diphosphate  (cytosol)
   Genes: DH34_RS11040
   MetaNetX MNXR28781

62. myristoyl-lipoteichoic acid synthesis (n=24), linked, N-acetylglucosamine substituted, EC 2.7.8.-
   Myristoyllipoteichoic acid (n=24), linked, unsubstituted + 24 UDP-N-acetyl-alpha-D-glucosamine(2-) ⇌ 24 H+ + Myristoyllipoteichoic acid (n=24), linked, N-acetyl-D-glucosamine + 24 UDP  (cytosol)
   Genes: DH34_RS10395
   MetaNetX MNXR67455

63. palmitoyl-lipoteichoic acid synthesis (n=24), linked, N-acetylglucosamine substituted, EC 2.7.8.-
   Palmitoyllipoteichoic acid (n=24), linked, unsubstituted + 24 UDP-N-acetyl-alpha-D-glucosamine(2-) ⇌ 24 H+ + Palmitoyllipoteichoic acid (n=24), linked, N-acetyl-D-glucosamine + 24 UDP  (cytosol)
   Genes: DH34_RS10395
   MetaNetX MNXR67454

64. anteisopentadecanoyl-lipoteichoic acid synthesis (n=24), linked, N-acetylglucosamine substituted, EC 2.7.8.-
   Anteisopentadecanoyllipoteichoic acid (n=24), linked, unsubstituted + 24 UDP-N-acetyl-alpha-D-glucosamine(2-) ⇌ Anteisopentadecanoyllipoteichoic acid (n=24), linked, N-acetyl-D-glucosamine + 24 H+ + 24 UDP  (cytosol)
   Genes: DH34_RS10395
   MetaNetX MNXR67461

65. isotetradecanoyl-lipoteichoic acid synthesis (n=24), linked, N-acetylglucosamine substituted, EC 2.7.8.-
   Isotetradecanoyllipoteichoic acid (n=24), linked, unsubstituted + 24 UDP-N-acetyl-alpha-D-glucosamine(2-) ⇌ 24 H+ + Isotetradecanoyllipoteichoic acid (n=24), linked, N-acetyl-D-glucosamine + 24 UDP  (cytosol)
   Genes: DH34_RS10395
   MetaNetX MNXR67459

66. isopentadecanoyl-lipoteichoic acid synthesis (n=24), linked, N-acetylglucosamine substituted, EC 2.7.8.-
   Isopentadecanoyllipoteichoic acid (n=24), linked, unsubstituted + 24 UDP-N-acetyl-alpha-D-glucosamine(2-) ⇌ 24 H+ + Isopentadecanoyllipoteichoic acid (n=24), linked, N-acetyl-D-glucosamine + 24 UDP  (cytosol)
   Genes: DH34_RS10395
   MetaNetX MNXR67460

67. isohexadecanoyl-lipoteichoic acid synthesis (n=24), linked, N-acetylglucosamine substituted, EC 2.7.8.-
   Isohexadecanoyllipoteichoic acid (n=24), linked, unsubstituted + 24 UDP-N-acetyl-alpha-D-glucosamine(2-) ⇌ 24 H+ + Isohexadecanoyllipoteichoic acid (n=24), linked, N-acetyl-D-glucosamine + 24 UDP  (cytosol)
   Genes: DH34_RS10395
   MetaNetX MNXR67462

68. UDP-N-acetylenolpyruvoylglucosamine reductase, EC 1.1.1.158
   H+ + NADPH + UDP-N-acetyl-3-O-(1-carboxyvinyl)-D-glucosamine → NADP+ + UDP-N-acetylmuramate  (cytosol)
   Genes: DH34_RS10350
   MetaNetX MNXR55988

69. UDP-N-acetylmuramoyl-L-alanine synthetase, EC 6.3.2.8
   L-alanine + ATP + UDP-N-acetylmuramate → ADP + H+ + phosphate + UDP-N-acetylmuramoyl-L-alanine  (cytosol)
   Genes: DH34_RS15715
   MetaNetX MNXR55986

70. UDP-N-acetylmuramoyl-L-alanyl-D-glutamate synthetase, EC 6.3.2.9
   ATP + D-Glutamate + UDP-N-acetylmuramoyl-L-alanine → ADP + H+ + phosphate + UDP-N-acetylmuramoyl-L-alanyl-D-glutamate  (cytosol)
   Genes: DH34_RS12330
   MetaNetX MNXR5205

71. UDP-N-acetylmuramoyl-L-alanyl-D-glutamyl-meso-2,6-diaminopimelate synthetase, EC 6.3.2.13
   meso-2,6-Diaminoheptanedioate + ATP + UDP-N-acetylmuramoyl-L-alanyl-D-glutamate → ADP + H+ + phosphate + UDP-N-acetylmuramoyl-L-alanyl-D-gamma-glutamyl-meso-2,6-diaminopimelate  (cytosol)
   MetaNetX MNXR5186

72. UDP-N-acetylmuramoyl-L-alanyl-D-glutamyl-meso-2,6-diaminopimeloyl-D-alanyl-D-alanine synthetase, EC 6.3.2.15
   D-Alanyl-D-alanine + ATP + UDP-N-acetylmuramoyl-L-alanyl-D-gamma-glutamyl-meso-2,6-diaminopimelate → ADP + H+ + phosphate + UDP-N-acetylmuramoyl-L-alanyl-D-glutamyl-meso-2,6-diaminopimeloyl-D-alanyl-D-alanine  (cytosol)
   MetaNetX MNXR5251

73. Undecaprenyl diphosphate synthase, EC 2.5.1.31
   Farnesyl diphosphate + 8 Isopentenyl diphosphate → 8 Diphosphate + Undecaprenyl diphosphate  (cytosol)
   Genes: DH34_RS12745
   MetaNetX MNXR55990

74. URFGTT, EC 2.1.1.-
   2-Octaprenyl-6-methoxy-1,4-benzoquinone + S-Adenosyl-L-methionine → 2-Octaprenyl-3-methyl-6-methoxy-1,4-benzoquinone + S-Adenosyl-L-homocysteine + H+  (cytosol)
   Genes: 931433.3.1986_13.peg or 931433.3.821_13.peg
   MetaNetX MNXR56039

Genes: DH34_RS10395, DH34_RS11040, DH34_RS11025, DH34_RS11030, DH34_RS11035, DH34_RS09830, 931433.3.2747_5_4.peg, DH34_RS12985, DH34_RS13355, DH34_RS12560, DH34_RS11440, DH34_RS12325, DH34_RS13900, DH34_RS15645, 931433.3.2724_3.peg, 931433.3.350_3.peg, DH34_RS09400, DH34_RS09395, DH34_RS11545, DH34_RS16465, DH34_RS09825, DH34_RS16470, DH34_RS09820, DH34_RS06850, DH34_RS13720, DH34_RS12330, DH34_RS15715, DH34_RS10350, DH34_RS10060, DH34_RS12745, 931433.3.1986_13.peg, 931433.3.821_13.peg